A KEGG organism pathway
Organism: Haemophilus influenzae PittGG (nontypeable) (Prokaryotes > Bacteria > other Gammaproteobacteria > Haemophilus)
Derived from the reference map by orthology, which does not show that the pathway is active here.
Only part of this genome's gene assignments is listed here.

## Genes
- CGSHiGG_08105: translocase [K03070; EC 7.4.2.8]
- clpX (CGSHiGG_06895): preprotein translocase subunit SecE [K03073]
- CGSHiGG_05450: protein-export membrane protein [K03075]
- secY (CGSHiGG_07490): preprotein translocase subunit SecY [K03076]
- lspA (CGSHiGG_08630): lipoprotein signal peptidase [K03101; EC 3.4.23.36]
- CGSHiGG_03095: Signal recognition particle protein [K03106; EC 3.6.5.4]

This pathway is Protein export - Haemophilus influenzae PittGG (nontypeable).
KEGG pathway hiq03060
Class: Genetic Information Processing > Folding, sorting and degradation
